ModelinRefCondition_cys_L_c (bgoli/cbmpy-dev), a genome-scale metabolic model of an organism or community that the file does not name: subsystems with one or two reactions
The model file names no subsystems; reactions are grouped by the subsystem or pathway that their identifiers have in BiGG, VMH, KEGG or MetaCyc, so a group may be only a fragment of its pathway.

1. CTP synthase (NH3), EC 6.3.4.2
   ATP + Ammonium + UTP -> ADP + 2 H+ + Phosphate + CTP  (cytosol)
Subsystem: Nucleotide Metabolism

1. Peptidoglycan subunit synthesis Synechocystis sp. PCC6803
   Undecaprenyl-diphospho-N-acetylmuramoyl-(N-acetylglucosamine)-L-ala-D-glu-meso-2,6-diaminopimeloyl-D-ala-D-ala -> H+ + Peptidoglycan subunit of Synechocystis sp. PCC8603 + Undecaprenyl diphosphate  (cytosol)
2. Flypase
   Peptidoglycan subunit of Synechocystis sp. PCC8603 [cytosol] -> Peptidoglycan subunit of Synechocystis sp. PCC8603 [periplasm]
Subsystem: Peptidoglycan biosynthesis

1. pyridoxine oxidase, EC 1.1.3.12, 1.4.3.5
   O2 + Pyridoxine <-> Hydrogen peroxide + Pyridoxal  (cytosol)
2. pyridoxine 5'-phosphate oxidase
   O2 + Pyridoxine 5'-phosphate <-> Hydrogen peroxide + Pyridoxal 5'-phosphate  (cytosol)
Subsystem: Vitamin B6 metabolism

1. succinate-semialdehyde dehydrogenase (NADP) reversible
   H2O + NADP+ + Succinic semialdehyde <-> 2 H+ + NADPH + Succinate  (cytosol)
2. HCO3 equilibration reaction, EC 4.2.1.1
   CO2 + H2O <-> H+ + Bicarbonate  (cytosol)
Subsystem: Butanoate metabolism

1. glycerate kinase, EC 2.7.1.31
   ATP + (R)-Glycerate -> ADP + H+ + 3-Phospho-D-glycerate  (cytosol)
2. glyoxalate carboligase, EC 4.1.1.47
   H+ + 2 Glyoxylate -> CO2 + 2-Hydroxy-3-oxopropanoate  (cytosol)
Subsystem: Glyoxylate Metabolism

1. Precorrin 5 <=> Precorrin 6X, EC 2.1.1.152
   H2O + S-Adenosyl-L-methionine + Precorrin 5 -> H+ + Acetate + S-Adenosyl-L-homocysteine + Precorrin 6A  (cytosol)
2. precorrin-8X methylmutase, EC 5.4.99.61
   H+ + Precorrin 8 -> Hydrogenobyrinate  (cytosol)
Subsystem: Cofactor biosynthesis: Vitamin B12

1. 6-pyruvoyltetrahydropterin synthase, EC 4.2.3.12
   2-Amino-4-hydroxy-6-(erythro-1,2,3-trihydroxypropyl)dihydropteridine triphosphate -> Inorganic triphosphate + 6-Pyruvoyl-5,6,7,8-tetrahydropterin  (cytosol)
Subsystem: Tetrahydrobiopterin

1. catalase, EC 1.11.1.21, 1.11.1.6
   2 Hydrogen peroxide -> O2 + 2 H2O  (cytosol)
Subsystem: ROS Detoxification

1. Heme oxygenase 1, EC 1.14.99.3
   5 H+ + 3 O2 + 3 NADPH + Protoheme -> 3 H2O + 3 NADP+ + Biliverdin + Fe2+ + Carbon monoxide  (cytosol)
2. Nad(p)h biliverdin reductase, EC 1.3.1.24
   H+ + NADPH + Biliverdin -> NADP+ + Bilirubin  (cytosol)
Subsystem: Heme Degradation

1. acetoacetyl CoA reductase, EC 1.1.1.36
   H+ + NADPH + Acetoacetyl-CoA -> NADP+ + (R)-3-Hydroxybutyryl-CoA  (cytosol)
2. PHB synthetasa
   (R)-3-Hydroxybutyryl-CoA + Growing PHB granule -> CoA + PHB granule  (cytosol)
Subsystem: PHB byosynthesis

1. polyphosphate kinase
   ATP + Diphosphate <-> ADP + Inorganic triphosphate  (cytosol)
Subsystem: Respiration

1. Ribulose-bisphosphate carboxylase, EC 1.13.11, 4.1.1.39
   O2 + D-Ribulose 1,5-bisphosphate -> 2 H+ + 3-Phospho-D-glycerate + 2-Phosphoglycolate  (cytosol)
Subsystem: Carbon fixation

1. Pyruvate dehydrogenase (dihydrolipoamide dehydrogenase) reversible, EC 1.8.1, 1.8.1.4
   NAD+ + Dihydrolipoamide <-> H+ + NADH + Lipoamide  (cytosol)
Subsystem: TCA cycle

1. puta3, EC 1.2.1.88, 1.5.1.12
   NAD+ + H2O + L-Glutamate 5-semialdehyde -> 2 H+ + NADH + L-Glutamate  (cytosol)
Subsystem: Amino Acid Metabolism

1. ferredoxin-sulfite reductase, EC 1.8.7.1
   8 H+ + 6 Reduced ferredoxin + Sulfite -> 3 H2O + 6 Oxidized ferredoxin + Hydrogen sulfide  (cytosol)
Subsystem: Sulfur Cysteine and methionine metabolism

1. nucleoside-diphosphate kinase (ATP_dIDP), EC 2.7.4.6
   ATP + dIDP <-> ADP + dITP  (cytosol)
2. sulfate adenylyltransferase, EC 2.7.7.4
   ATP + H+ + Sulfate -> Diphosphate + Adenosine 5'-phosphosulfate  (cytosol)
Subsystem: Nucleotides

1. Cyanophycinase
   2 H2O + Cyanophycin (multi-Larginyl-poli [L--aspartic acid]) polimer (n+2) -> L-Aspartate + L-Arginine + Cyanophycin (multi-Larginyl-poli [L--aspartic acid]) polimer (n)  (cytosol)
2. Cyanophycin sinthetase
   2 ATP + L-Aspartate + L-Arginine + Cyanophycin (multi-Larginyl-poli [L--aspartic acid]) polimer (n) -> 2 ADP + 2 H+ + 2 Phosphate + Cyanophycin (multi-Larginyl-poli [L--aspartic acid]) polimer (n+2)  (cytosol)
Subsystem: cyanophycin metabolism

1. glycerol-3-phosphate dehydrogenase (FAD), EC 1.1.5.3, 1.1.99.5
   FAD [cytosol] + Glycerol 3-phosphate [cytosol] -> Dihydroxyacetone phosphate [cytosol] + FADH2 [extracellular space]
2. ribulose-bisphosphate carboxylase, EC 4.1.1.39
   CO2 + H2O + D-Ribulose 1,5-bisphosphate -> 2 H+ + 2 3-Phospho-D-glycerate  (cytosol)
Subsystem: Central Metabolism

1. squalene mutase (cyclizing), EC 5.4.99.17
   Squalene -> Diploptene  (cytosol)
2. squalene mutase (cyclizing), EC 4.2.1.129
   H2O + Squalene -> Diplopterol  (cytosol)
Subsystem: Steroid biosynthesis

1. nucleoside-diphosphate kinase (ATP_IDP), EC 2.7.4.6
   ATP + IDP <-> ADP + ITP  (cytosol)
2. adenine phosphoribosyltransferase, EC 2.4.2.7
   Diphosphate + 5-Amino-1-(5-Phospho-D-ribosyl)imidazole-4-carboxamide <-> 5-Phospho-alpha-D-ribose 1-diphosphate + C04051  (cytosol)
Subsystem: Purine metabolism

1. Squalene synthase, EC 2.5.1.21
   H+ + NADPH + 2 Farnesyl diphosphate -> NADP+ + 2 Diphosphate + Squalene  (cytosol)
Subsystem: Sterol Metabolism

1. beta-Aminopropion aldehyde_NAD+ oxidoreductase
   NAD+ + H2O + beta-Aminopropion aldehyde -> 2 H+ + NADH + beta-Alanine  (cytosol)
Subsystem: beta-Alanine metabolism

1. pyridoxal oxidase, EC 1.4.3.5
   0.5 O2 + 2 H2O + Ammonium + Pyridoxal <-> 2 Hydrogen peroxide + Pyridoxamine  (cytosol)
Subsystem: Pyridoxine Metabolism

1. NMN synthetase, EC 2.4.2.12
   H+ + 5-Phospho-alpha-D-ribose 1-diphosphate + Nicotinamide -> Diphosphate + NMN  (cytosol)
2. NAD synthase (glutamine-hydrolysing), EC 6.3.5.1
   ATP + H2O + L-Glutamine + Deamino-NAD+ -> H+ + NAD+ + Diphosphate + L-Glutamate + AMP  (cytosol)
Subsystem: NAD Metabolism

1. pyruvate kinase(5), EC 2.7.1.40
   H+ + Phosphoenolpyruvate + IDP -> Pyruvate + ITP  (cytosol)
2. dCTP deaminase, EC 3.5.4.13
   H+ + H2O + CTP -> Ammonium + UTP  (cytosol)
Subsystem: Pyrimidine metabolism

1. Bidirectional [NiFe] Hydrogenase, EC 1.12.1.3, 1.12.1.5
   H+ + NADPH <-> NADP+ + H2  (cytosol)
Subsystem: Hydrogen production

1. pyruvate dehydrogenase (lipoamide), EC 1.2.4.1
   H+ + Pyruvate + Lipoamide -> CO2 + S-Acetyldihydrolipoamide  (cytosol)
2. pyruvate dehydrogenase (dihydrolipoamide) reversible, EC 2.3.1.12, 2.3.1.168
   CoA + S-Acetyldihydrolipoamide <-> Acetyl-CoA + Dihydrolipoamide  (cytosol)
Subsystem: Gluconeogenesis

1. aspartate kinase, irreversible
   ATP + L-Aspartate -> ADP + 4-Phospho-L-aspartate  (cytosol)
2. homoserine dehydrogenase (NADH)
   NAD+ + L-Homoserine <-> H+ + NADH + L-Aspartate 4-semialdehyde  (cytosol)
Subsystem: Glycine, serine, alanine, and threonine metabolism

1. decaprenyl synthase, EC 2.5.1.91
   Farnesyl diphosphate + 7 Isopentenyl diphosphate -> 7 Diphosphate + all trans Decaprenyl diphosphate  (cytosol)
2. undecaprenyl-diphosphate synthase
   Isopentenyl diphosphate + all trans Decaprenyl diphosphate -> Diphosphate + Undecaprenyl diphosphate  (cytosol)
Subsystem: Polyprenyl Metabolism

1. Phenylpyruvate_oxygen oxidoreductase (hydroxylating,decarboxylating), EC 1.13.11.27
   O2 + Phenylpyruvate -> CO2 + 2-Hydroxyphenylacetate  (cytosol)
Subsystem: Phenylalanine metabolism

1. Bicarbonate transport via diffusion (extracellular to periplasm)
   Bicarbonate [extracellular space] <-> Bicarbonate [periplasm]
Subsystem: Transport, Outer Membrane

1. sucrose phosphate synthase, EC 2.4.1.14
   D-Fructose 6-phosphate + UDPglucose -> H+ + UDP + Sucrose 6-phosphate  (cytosol)
2. sucrose-phosphate phosphatase, EC 3.1.3.24
   H2O + Sucrose 6-phosphate -> Phosphate + Sucrose  (cytosol)
Subsystem: Glycogen and sucrose metabolism

1. 3,4-Dihydroxyphenylethyleneglycol_NAD+ oxidoreductase, EC 1.1.1.1
   H+ + 3,4-Dihydroxymandelaldehyde + NADH <-> 3,4-Dihydroxyphenylethyleneglycol + NAD+  (cytosol)
2. 4-Hydroxyphenylpyruvate_oxygen oxidoreductase, EC 1.13.11.27
   3-(4-Hydroxyphenyl)pyruvate + O2 -> CO2 + Homogentisate  (cytosol)
Subsystem: Tyrosine metabolism

1. farnesyltranstransferase, EC 2.5.1.29
   Farnesyl diphosphate + Isopentenyl diphosphate -> Diphosphate + Geranylgeranyl diphosphate  (cytosol)
Subsystem: Cholesterol metabolism

1. thiazole synthesis from xylulose
   Oxidized ferredoxin + L-Cysteine + L-Tyrosine + 1-deoxy-D-xylulose -> H+ + CO2 + H2O + Pyruvate + Ammonium + Reduced ferredoxin + 4-Hydroxy-benzyl alcohol + 4-Methyl-5-(2-hydroxyethyl)-thiazole  (cytosol)
Subsystem: Thiamin Biosynthesis

1. 4-amino-5-hydroxymethyl-2-methylpyrimidine synthetase
   2 H+ + 5-amino-1-(5-phospho-D-ribosyl)imidazole -> Phosphate + 4-Amino-5-hydroxymethyl-2-methylpyrimidine + Glycolaldehyde  (cytosol)
Subsystem: Thiamine metabolism

1. 4'-Phosphopantothenate:L-cysteine ligase, EC 6.3.2, 6.3.2.5
   ATP + L-Cysteine + D-4'-Phosphopantothenate -> H+ + Diphosphate + AMP + N-((R)-4-Phosphopantothenoyl)-L-cysteine  (cytosol)
Subsystem: CoA Biosynthesis

1. co transport via diffusion (extracellular to periplasm)
   Carbon monoxide [extracellular space] <-> Carbon monoxide [periplasm]
Subsystem: Transport, extracellular

1. arginase, EC 3.5.3.1
   H2O + L-Arginine -> Urea + Ornithine  (cytosol)
Subsystem: Urea cycle/amino group metabolism

1. phosphoribulokinase, EC 2.7.1.19
   ATP + D-Ribulose 5-phosphate -> ADP + H+ + D-Ribulose 1,5-bisphosphate  (cytosol)
Subsystem: Calvin cycle/Pentose phosphate pathway

1. dihydroneopterin aldolase
   Dihydroneopterin -> Glycolaldehyde + 2-Amino-4-hydroxy-6-hydroxymethyl-7,8-dihydropteridine  (cytosol)
2. Dihydropteroate synthase
   4-Aminobenzoate + 2-Amino-4-hydroxy-6-hydroxymethyl-7,8-dihydropteridine -> H2O + Dihydropteroate  (cytosol)
Subsystem: Folate biosynthesis

1. Nucleoside-triphosphatase (ATP), EC 3.6.1.15, 3.6.1.3, 3.6.1.5
   ATP + H2O -> ADP + Phosphate + H+  (cytosol)
Subsystem: Biomass and maintenance functions

1. UTP-glucose-1-phosphate uridylyltransferase
   H+ + UTP + D-Glucose 1-phosphate <-> Diphosphate + UDPglucose  (cytosol)
2. galactokinase
   ATP + D-Galactose -> ADP + H+ + alpha-D-Galactose 1-phosphate  (cytosol)
Subsystem: Galactose metabolism

1. phosphoribosylaminoimidazole carboxylase, EC 4.1.1.21
   CO2 + 5-amino-1-(5-phospho-D-ribosyl)imidazole <-> H+ + 5-amino-1-(5-phospho-D-ribosyl)imidazole-4-carboxylate  (cytosol)
Subsystem: IMP Biosynthesis

1. Urea transport via ABC system (periplasm)
   ATP [cytosol] + H2O [cytosol] + Urea [periplasm] -> ADP [cytosol] + H+ [cytosol] + Phosphate [cytosol] + Urea [cytosol]
Subsystem: Transport, ABC system

1. threonine-phosphate decarboxylase
   H+ + L-Threonine O-3-phosphate -> CO2 + D-1-Aminopropan-2-ol O-phosphate  (cytosol)
Subsystem: Vitamin B12 metabolism

1. pantetheine-phosphate adenylyltransferase
   ATP + H+ + Pantetheine 4'-phosphate <-> Diphosphate + Dephospho-CoA  (cytosol)
Subsystem: COA SYNTHESIS

1. aldehyde dehydrogenase (indole-3-acetaldehyde, NAD), EC 1.2.1.3
   NAD+ + H2O + Indole-3-acetaldehyde -> 2 H+ + NADH + Indole-3-acetate  (cytosol)
Subsystem: Tryptophan metabolism

1. UDP-N-acetylmuramoyl-L-alanyl-D-glutamyl-L-lysyl-D-alanyl-D-alanine synthetase (gamma-glutamate), EC 6.3.2.10
   ATP + D-Alanyl-D-alanine + Reduced ferredoxin + UDP-N-acetylmuramoyl-L-alanyl-gamma-D-glutamyl-L-lysine -> ADP + Phosphate + Oxidized ferredoxin + UDP-N-acetylmuramoyl-L-alanyl-gamma-D-glutamyl-L-lysyl-D-alanyl-D-alanine  (cytosol)
Subsystem: Peptidoglycan Metabolism

1. glutathione peridoxase
   Hydrogen peroxide + 2 Reduced glutathione <-> 2 H2O + Oxidized glutathione  (cytosol)
2. glutathione hydralase (periplasmic), EC 3.4.19, 3.4.19.13
   H2O + Reduced glutathione -> L-Glutamate + Cys-Gly  (cytosol)
Subsystem: Glutathione metabolism

1. phosphoglycerate dehydrogenase reversible, EC 1.1.1.95
   NAD+ + 3-Phospho-D-glycerate -> H+ + NADH + 3-Phosphohydroxypyruvate  (cytosol)
2. glycine hydroxymethyltransferase, reversible, EC 2.1.2.1
   5,6,7,8-Tetrahydrofolate + L-Serine <-> H2O + Glycine + 5,10-Methylenetetrahydrofolate  (cytosol)
Subsystem: Glycine and Serine Metabolism

1. cobaltochelatase, EC 6.6.1.2
   ATP + H2O + Co2+ + Hydrogenobyrinate a,c diamide -> ADP + 2 H+ + Phosphate + Cob(II)yrinate a,c diamide  (cytosol)
Subsystem: Cofactor and Prosthetic Group Biosynthesis, Porphyrin and Chlorophyll Metabolism

1. glutamate-1-semialdehyde aminotransferase
   L-Glutamate 1-semialdehyde -> 5-Amino-4-oxopentanoate  (cytosol)
Subsystem: Heme synthesis

1. myo-Inositol-1-phosphate synthase, EC 5.5.1.4
   D-Glucose 6-phosphate -> 1D-myo-Inositol 1-phosphate  (cytosol)
Subsystem: Inositol phosphate metabolism

1. geranylgeranyl diphosphate reductase, EC 1.3.1.83
   3 H+ + 3 NADPH + Geranylgeranyl diphosphate -> 3 NADP+ + Phytyl diphosphate  (cytosol)
Subsystem: Terpenoid Biosynthesis

1. Anthranilate synthase 2, EC 4.1.3.27
   chorismate + Ammonium -> H+ + Pyruvate + H2O + Anthranilate  (cytosol)
Subsystem: Phenylalanine, tyrosine and tryptophan biosynthesis

1. D-Glyceraldehyde dehydrogenase, EC 1.2.1.3
   NAD+ + H2O + D-Glyceraldehyde <-> 2 H+ + NADH + (R)-Glycerate  (cytosol)
Subsystem: Glycerolipid metabolism

1. demethylphylloquinone methyltransferase, EC 2.1.1.163
   S-Adenosyl-L-methionine + Demethylphylloquinone -> H+ + S-Adenosyl-L-homocysteine + Phylloquinone  (cytosol)
Subsystem: Phylloquinone biosynthesis

1. L-serine ammonia-lyase, EC 4.3.1.15, 4.3.1.17, 4.3.1.19
   L-Serine -> Pyruvate + Ammonium  (cytosol)
Subsystem: Glycine, serine and threonine metabolism

1. serine O-acetyltransferase, irreversible
   Acetyl-CoA + L-Serine -> CoA + O-Acetyl-L-serine  (cytosol)
Subsystem: Methionine and cysteine metabolism

1. phosphoribosylglycinamide synthetase
   ATP + Glycine + 5-Phospho-beta-D-ribosylamine -> ADP + H+ + Phosphate + N1-(5-Phospho-D-ribosyl)glycinamide  (cytosol)
2. phosphoribosylaminoimidazolesuccinocarboxamide synthase
   ATP + L-Aspartate + 5-amino-1-(5-phospho-D-ribosyl)imidazole-4-carboxylate <-> ADP + H+ + Phosphate + (S)-2-[5-Amino-1-(5-phospho-D-ribosyl)imidazole-4-carboxamido]succinate  (cytosol)
Subsystem: Purine synthesis

1. urease, EC 3.5.1.5
   2 H+ + H2O + Urea -> CO2 + 2 Ammonium  (cytosol)
Subsystem: UREA CYCLE

1. oxalate decarboxylase, EC 4.1.1.2
   H+ + Oxalate -> CO2 + Formate  (cytosol)
Subsystem: Photorespiration/Glyoxylate Degredation

1. O2 transport (diffusion), lumen
   O2 [thylakoid lumen] <-> O2 [cytosol]
2. H2O transport via diffusion (tilacoid)
   H2O [thylakoid lumen] <-> H2O [cytosol]
Subsystem: Transport: Thylakoid Membrane

1. UDP-N-acetyl-D-glucosamine 2-epimerase (Hydrolysis), EC 3.2.1.183, 5.1.3.14, 5.1.3.7
   H2O + UDP-N-acetyl-D-glucosamine <-> H+ + UDP + N-Acetyl-D-mannosamine  (cytosol)
Subsystem: Aminosugar metabolism

1. Acetolactate decarboxylase, EC 4.1.1.5
   (S)-2-Acetolactate + H+ <-> CO2 + R-Acetoin  (cytosol)
Subsystem: Carbohydrate Metabolism